Organism: Homo sapiens
Category: Metabolic

Description:
A triglyceride (TG, triacylglycerol, TAG, or triacylglyceride) is an ester derived from glycerol and three fatty acids. Triglycerides are the main constituents of body fat in humans and other animals, as well as vegetable fat. They are also present in the blood to enable the bidirectional transference of adipose fat and blood glucose from the liver, and are a major component of human skin oils. (Wikipedia) De novo biosynthesis of triglycerides is also known as the phosphatidic acid pathway, and it is mainly associated with the liver and adipose tissue. All membrane-localized enzymes are coloured dark green in the image. First, dihydroxyacetone phosphate (or glycerone phosphate) from glycolysis is used by the cytosolic enzyme glycerol-3-phosphate dehydrogenase [NAD(+)] to synthesize sn-glycerol 3-phosphate. Second, the mitochondrial outer membrane enzyme glycerol-3-phosphate acyltransferase esterifies an acyl-group to the sn-1 position of sn-glycerol 3-phosphate to form 1-acyl-sn-glycerol 3-phosphate (lysophosphatidic acid or LPA). The next three steps are localized to the endoplasmic reticulum membrane. The enzyme 1-acyl-sn-glycerol-3-phosphate acyltransferase converts LPA into phosphatidic acid (1,2-diacyl-sn-glycerol 3-phosphate) by esterifying an acyl-group to the sn-2 position of the glycerol backbone. Next, magnesium-dependent phosphatidate phosphatase catalyzes the conversion of phosphatidic acid into diacylglycerol. Last, the enzyme diacylglycerol O-acyltransferase synthesizes triacylglycerol from diacylglycerol and a fatty acyl-CoA.

Proteins:
Glycerol-3-phosphate acyltransferase 1, mitochondrial (GPAM, Q9HCL2); Glycerol-3-phosphate dehydrogenase [NAD(+)], cytoplasmic (GPD1, P21695); 1-acyl-sn-glycerol-3-phosphate acyltransferase alpha (AGPAT1, Q99943); Diacylglycerol O-acyltransferase 1 (DGAT1, O75907); Phosphatidate phosphatase LPIN1 (LPIN1, Q14693)

Metabolites:
Coenzyme A; DG(18:1(11Z)/14:1(9Z)/0:0); Dihydroxyacetone phosphate; Eicosapentaenoyl-CoA; Glycerol 3-phosphate; Hydrogen Ion; LPA(18:1(11Z)/0:0); Myristoleoyl-CoA; NAD; NADH; PA(18:1(11Z)/14:1(9Z)); Phosphate; TG(18:1(11Z)/14:1(9Z)/20:5(5Z,8Z,11Z,14Z,17Z)); Water; cis-Vaccenoyl-CoA

Reactions:
1. NADH + Dihydroxyacetone phosphate + Hydrogen Ion => NAD + Glycerol 3-phosphate; catalysed by Glycerol-3-phosphate dehydrogenase [NAD(+)], cytoplasmic (GPD1)
2. Glycerol 3-phosphate + cis-Vaccenoyl-CoA => Coenzyme A + LPA(18:1(11Z)/0:0); catalysed by Glycerol-3-phosphate acyltransferase 1, mitochondrial (GPAM)
3. Myristoleoyl-CoA + LPA(18:1(11Z)/0:0) => Coenzyme A + PA(18:1(11Z)/14:1(9Z)); catalysed by 1-acyl-sn-glycerol-3-phosphate acyltransferase alpha (AGPAT1)
4. Water + PA(18:1(11Z)/14:1(9Z)) => DG(18:1(11Z)/14:1(9Z)/0:0) + Phosphate; catalysed by Phosphatidate phosphatase LPIN1 (LPIN1)
5. DG(18:1(11Z)/14:1(9Z)/0:0) + Eicosapentaenoyl-CoA => Coenzyme A + TG(18:1(11Z)/14:1(9Z)/20:5(5Z,8Z,11Z,14Z,17Z)); catalysed by Diacylglycerol O-acyltransferase 1 (DGAT1)

Linked pathways:
Glycolysis via Dihydroxyacetone phosphate

References:
PMID 18238778, PMID 21873652, PMID 16214399, PMID 8944226, PMID 24549054, PMID 7772607, PMID 14702039, PMID 17974005

Pathway: De Novo Triacylglycerol Biosynthesis TG(18:1(11Z)/14:1(9Z)/20:5(5Z,8Z,11Z,14Z,17Z)) (SMP0021795, PW022670)